Glutathione metabolism in Arabidopsis thaliana
Subsystem of Model Exported from COBRA Toolbox (emilpaulitz/PCM), a genome-scale metabolic model of Arabidopsis thaliana. It holds 8 reactions and 9 genes.

1. Isocitrate:NADP+ oxidoreductase (decarboxylating), EC 1.1.1.42
   NADP+ + Isocitrate ⇌ NADPH + CO2, carbon dioxide + alpha-Ketoglutarate, 2-Oxoglutarate  (chloroplast)
   Genes: lcl_NC_015438.3_prot_XP_004228607.1_77 or lcl_NC_015439.3_prot_XP_004232313.1_2954

2. glutathione:NADP+ oxidoreductase, EC 1.8.1.7
   NADPH + H+, proton + Glutathione disulfide → NADP+ + 2 Glutathione  (chloroplast)
   Genes: GR

3. glutathione:hydrogen-peroxide oxidoreductase, EC 1.11.1.9
   Hydrogen peroxide + 2 Glutathione → 2 H2O, water + Glutathione disulfide  (chloroplast)
   Genes: GPX7
   Note: Imported from aragem model, gpr from Uniprot

4. L-cysteinylglycine dipeptidase, EC 3.4.11.1, 3.4.11.2, 3.4.11.23, 3.4.13.-
   H2O, water + Cys-Gly → Glycine + Cysteine  (chloroplast)
   Genes: AT4G30910 or LAP2
   Note: Imported from aragem model, gpr from Uniprot

5. gamma-L-glutamyl-L-cysteine:glycine ligase (ADP-forming), EC 6.3.2.3
   Adenosine 5-triphosphate + Glycine + gamma-L-Glutamyl-L-cysteine → Adenosine 5-diphosphate + Orthophosphate + Glutathione + 2 H+, proton  (chloroplast)
   Genes: GSH2
   Note: Imported from aragem model, gpr from Uniprot

6. glutathione:dehydroascorbate oxidoreductase, EC 1.8.5.1
   2 Glutathione + Dehydroascorbate → Ascorbate + Glutathione disulfide  (chloroplast)
   Genes: DHAR3
   Note: Imported from aragem model, gpr from Uniprot

7. glutathione gamma-glutamylaminopeptidase, EC 3.4.19.13
   H2O, water + Glutathione → Glutamate + Cys-Gly  (chloroplast)
   Genes: unknown gene
   Note: Evidence and GPR from Uniprot or BRENDA

8. L-glutamate:L-cysteine gamma-ligase (ADP-forming), EC 6.3.2.2
   Adenosine 5-triphosphate + Glutamate + Cysteine → Adenosine 5-diphosphate + Orthophosphate + gamma-L-Glutamyl-L-cysteine  (chloroplast)
   Genes: GSH1